Pathway: Styrene degradation - Massilia sp. YMA4
KEGG pathway masy00643
Organism: Massilia sp. YMA4 (Prokaryotes > Bacteria > Betaproteobacteria > Massilia)
The steps and any description are KEGG's general ones. This genome's genes are matched to them by orthology.
Class: Metabolism > Xenobiotics biodegradation and metabolism

## Reactions
  Homogentisate => 4-Maleylacetoacetate. Homogentisate + Oxygen <=> 4-Maleylacetoacetate (R02519, EC 1.13.11.5). Catalysed by homogentisate 1,2-dioxygenase: DPH57_05295.
  4-Maleylacetoacetate <=> 4-Fumarylacetoacetate (R03181, EC 5.2.1.2). Catalysed by maleylacetoacetate isomerase: maiA (DPH57_01285).
  4-Fumarylacetoacetate => Fumarate + Acetoacetate. Acetoacetate + Fumarate <=> 4-Fumarylacetoacetate + H2O (R01364, EC 3.7.1.2). Catalysed by fumarylacetoacetate (FAA) hydrolase: DPH57_01280, DPH57_26340.
  Acrylamide => Acrylic acid. Acrylic acid + Ammonia <=> Acrylamide + H2O (R05551, EC 3.5.1.4). Catalysed by amidase: DPH57_02470.
  2-Phenylacetamide => Phenylacetic acid. 2-Phenylacetamide + H2O <=> Phenylacetic acid + Ammonia (R02540, EC 3.5.1.4). Catalysed by amidase: DPH57_02470.
